Nitrogen cycle - Novosphingobium humi
KEGG pathway nhum01310
Organism: Novosphingobium humi (Prokaryotes > Bacteria > Alphaproteobacteria > Novosphingobium)
The steps and any description are KEGG's general ones. This genome's genes are matched to them by orthology.
Only part of this genome's gene assignments is listed here.
Class: Pathway map

This map is essentially the same as map00910 Nitrogen metabolism, but an emphasis here is how chemical compounds are transformed as a biogeochemical cycle and how different microorganisms are involved in specific transformation processes represented by KEGG module M numbers. They include: nitrogen fixation of converting atmospheric nitrogen to ammonia by diazotrophs, such as Rhizobium and Klebsiella, nitrification or oxidation of ammonia to nitrite and nitrate by denitrifying bacteria, such as Nitrosospira, denitrification or reduction of nitrate ultimately to molecular nitrogen by denitrifying bacteria, such as Pseudomonas, dissimilatory nitrate reduction from nitrate to ammonia by many bacteria including Enterobacteria, and annamox or anaerobic ammonium oxidation for conversion of nitrite and ammonium ion directly to molecular nitrogen by certain Planctomycetota. In the nitrogen cycle, eukaryotes are involved only in the energy-consuming assimilatory nitrate reduction. More details of organism groups responsible for each transformation step can be viewed from Taxonomy mapping.

## Reactions
- Nitrite => Ammonia. Ammonia + 3 NAD+ + 2 H2O <=> Nitrite + 3 NADH + 3 H+ (R00787, EC 1.7.1.4). Catalysed by nitrite reductase [NAD(P)H] small subunit: nirD (PQ457_07740); nitrite reductase [NAD(P)H] large subunit: nirB (PQ457_07745).

## Modules complete in this genome
- Assimilatory nitrate reduction, nitrate => ammonia (M00531)
